Cardiolipin Biosynthesis CL(16:1(9Z)/18:2(9Z,12Z)/18:3(6Z,9Z,12Z)/18:3(9Z,12Z,15Z)) (SMP0084218, PW085236)

Organism: Caenorhabditis elegans
Category: Metabolic

Description
Cardiolipin (CL) is an important component of the inner mitochondrial membrane where it constitutes about 20% of the total lipid composition. It is essential for the optimal function of numerous enzymes that are involved in mitochondrial energy metabolism (Wikipedia). Cardiolipin biosynthesis occurs mainly in the mitochondria, but there also exists an alternative synthesis route for CDP-diacylglycerol that takes place in the endoplasmic reticulum. This second route may supplement this pathway. All membrane-localized enzymes are coloured dark green in the image. First, dihydroxyacetone phosphate (or glycerone phosphate) from glycolysis is used by the cytosolic enzyme glycerol-3-phosphate dehydrogenase [NAD(+)] to synthesize sn-glycerol 3-phosphate. Second, the mitochondrial outer membrane enzyme glycerol-3-phosphate acyltransferase esterifies an acyl-group to the sn-1 position of sn-glycerol 3-phosphate to form 1-acyl-sn-glycerol 3-phosphate (lysophosphatidic acid or LPA). Third, the enzyme 1-acyl-sn-glycerol-3-phosphate acyltransferase converts LPA into phosphatidic acid (PA or 1,2-diacyl-sn-glycerol 3-phosphate) by esterifying an acyl-group to the sn-2 position of the glycerol backbone. PA is then transferred to the inner mitochondrial membrane to continue cardiolipin synthesis. Fourth, magnesium-dependent phosphatidate cytidylyltransferase catalyzes the conversion of PA into CDP-diacylglycerol. Fifth, CDP-diacylglycerol--glycerol-3-phosphate 3-phosphatidyltransferase synthesizes phosphatidylglycerophosphate (PGP). Sixth, phosphatidylglycerophosphatase and protein-tyrosine phosphatase dephosphorylates PGP to form phosphatidylglycerol (PG). Last, cardiolipin synthase catalyzes the synthesis of cardiolipin by transferring a phosphatidyl group from a second CDP-diacylglycerol to PG.

Proteins
Probable glycerol-3-phosphate dehydrogenase 2 (gpdh-2, P34517); Probable cardiolipin synthase (CMP-forming) (crls-1, O01916); Uncharacterized protein (F13D11.3, Q19388); CDP-diacylglycerol--glycerol-3-phosphate 3-phosphatidyltransferase (pgs-1, Q9BL79); Phosphatidate cytidylyltransferase (cdgs-1, P53439); Putative 1-acyl-sn-glycerol-3-phosphate acyltransferase acl-1 (acl-1, Q93841); Probable glycerol-3-phosphate acyltransferase, mitochondrial (acl-6, Q22949)

Metabolites
CDP-DG(16:1(9Z)/18:2(9Z,12Z)); CDP-DG(18:3(6Z,9Z,12Z)/18:3(9Z,12Z,15Z)); CL(16:1(9Z)/18:2(9Z,12Z)/18:3(6Z,9Z,12Z)/18:3(9Z,12Z,15Z)); Coenzyme A; Cytidine monophosphate; Cytidine triphosphate; Dihydroxyacetone phosphate; Glycerol 3-phosphate; Hydrogen Ion; LPA(16:1(9Z)/0:0); Linoleoyl-CoA; NAD; NADH; PA(16:1(9Z)/18:2(9Z,12Z)); PG(16:1(9Z)/18:2(9Z,12Z)); PGP(16:1(9Z)/18:2(9Z,12Z)); Palmitoleyl-CoA; Phosphate; Pyrophosphate; Water

Reactions
1. NADH + Dihydroxyacetone phosphate + Hydrogen Ion => NAD + Glycerol 3-phosphate; catalysed by Glycerol-3-phosphate dehydrogenase [NAD(+)], cytoplasmic (gpdh-2)
2. Palmitoleyl-CoA + Glycerol 3-phosphate => Coenzyme A + LPA(16:1(9Z)/0:0); catalysed by Probable glycerol-3-phosphate acyltransferase, mitochondrial (acl-6)
3. Linoleoyl-CoA + LPA(16:1(9Z)/0:0) => Coenzyme A + PA(16:1(9Z)/18:2(9Z,12Z)); catalysed by Putative 1-acyl-sn-glycerol-3-phosphate acyltransferase acl-1 (acl-1)
4. Transport: PA(16:1(9Z)/18:2(9Z,12Z)) [Mitochondrial Outer Membrane] => PA(16:1(9Z)/18:2(9Z,12Z)) [Mitochondrial Inner Membrane]
5. PA(16:1(9Z)/18:2(9Z,12Z)) + Cytidine triphosphate => Pyrophosphate + CDP-DG(16:1(9Z)/18:2(9Z,12Z)); catalysed by Phosphatidate cytidylyltransferase (cdgs-1); EC 2.7.7.41
6. CDP-DG(16:1(9Z)/18:2(9Z,12Z)) + Glycerol 3-phosphate => Cytidine monophosphate + PGP(16:1(9Z)/18:2(9Z,12Z)); catalysed by CDP-diacylglycerol--glycerol-3-phosphate 3-phosphatidyltransferase (pgs-1); EC 2.7.8.5
7. Water + PGP(16:1(9Z)/18:2(9Z,12Z)) => PG(16:1(9Z)/18:2(9Z,12Z)) + Phosphate; catalysed by Uncharacterized protein (F13D11.3)
8. CDP-DG(18:3(6Z,9Z,12Z)/18:3(9Z,12Z,15Z)) + PG(16:1(9Z)/18:2(9Z,12Z)) => CL(16:1(9Z)/18:2(9Z,12Z)/18:3(6Z,9Z,12Z)/18:3(9Z,12Z,15Z)) + Cytidine monophosphate; catalysed by Probable cardiolipin synthase (CMP-forming) (crls-1)

Linked pathways
Glycolysis via Dihydroxyacetone phosphate